(lab-llac1363)-(Lactococcus_lactis_MG1363).seqplus (SystemsBioinformatics/cbmpy-metadraft): GENE ASSOCIATION: ( llmg 0538 or llmg 1781 )PROTEIN CLASS: 4.2.1.58PROTEIN ASSOCIATION: ( FabZ1 ) or ( FabZ2 )
Organism: an organism or community that the file does not name
6 reactions and 2 genes.

- R 3 Hydroxydodecanoyl acyl carrier protein => H2O + trans Dodec 2 enoyl acyl carrier protein in the cytosol. 3R 3 Hydroxybutanoyl acyl carrier protein hydro lyase, encoded by LLMG_RS08935 or LLMG_RS02815.
- 3R 3 Hydroxytetradecanoyl acyl carrier protein => H2O + trans Tetradec 2 enoyl acyl carrier protein in the cytosol. 3R 3 Hydroxypalmitoyl acyl carrier protein hydro lyase, encoded by LLMG_RS08935 or LLMG_RS02815.
- R 3 Hydroxyoctanoyl acyl carrier protein => H2O + trans Oct 2 enoyl acp in the cytosol. 3R 3 Hydroxybutanoyl acyl carrier protein hydro lyase, encoded by LLMG_RS08935 or LLMG_RS02815.
- 3R 3 Hydroxybutanoyl acyl carrier protein => H2O + But 2 enoyl acyl carrier protein in the cytosol. 3R 3 Hydroxybutanoyl acyl carrier protein hydro lyase, encoded by LLMG_RS08935 or LLMG_RS02815.
- R 3 Hydroxyhexanoyl acp => trans Hex 2 enoyl acp + H2O in the cytosol. 3R 3 Hydroxybutanoyl acyl carrier protein hydro lyase, encoded by LLMG_RS08935 or LLMG_RS02815.
- 3R 3 Hydroxydecanoyl acyl carrier protein => H2O + trans Dec 2 enoyl acyl carrier protein in the cytosol. 3R 3 Hydroxybutanoyl acyl carrier protein hydro lyase, encoded by LLMG_RS08935 or LLMG_RS02815.

Genes: LLMG_RS08935, LLMG_RS02815